One subsystem of AGORA2 Klebsiella pneumoniae VAKPC254, a genome-scale metabolic model of Klebsiella pneumoniae VAKPC254, version 2.01: 4 reactions and 9 genes.
Reactions are grouped by the subsystem they have in other AGORA2 strains.

reaction | equation | compartment | EC | gene rule | PMID
Diphosphomevalonate Decarboxylase, Cytosol | (R)-5-Diphosphomevalonate + ATP → ADP + Carbon dioxide + Isopentenyl diphosphate + hydrogenphosphate | cytoplasm | - | WP_002884329.1 | -
Isopentenyl-Diphosphate D-Isomerase | Isopentenyl diphosphate ⇌ Dimethylallyl diphosphate | cytoplasm | 5.3.3.2 | WP_002916298.1 or HK37_RS07205 | -
(2E,6E)-farnesyl-diphosphate diphosphate-lyase(alpha-farnesene-forming) | Farnesyl diphosphate ⇌ alpha-Farnesene + Diphosphate | cytoplasm | - | HK37_RS14610 or WP_002913342.1 | -
Mevalonate Kinase (ATP) Cytosol | ATP + (R)-mevalonate → (R)-5-phosphonatomevalonate(3-) + ADP + proton | cytoplasm | - | WP_004151053.1 or WP_004151801.1 or HK37_RS13625 or WP_002890286.1 | -

Genes: WP_002884329.1, HK37_RS14610, WP_002913342.1, WP_002916298.1, HK37_RS07205, WP_004151053.1, WP_004151801.1, HK37_RS13625, WP_002890286.1

Subsystem: Squalene and cholesterol synthesis